One subsystem of output_orthofinder_from_IAI1 (PaulineGHG/aucomana), a genome-scale metabolic model of an organism or community that the file does not name: 3 reactions and 6 genes.

1. hydroperoxidase HPII(III) (catalase)
   2 hydrogen peroxide → 2 H2O + dioxygen  (cytosol)
   Genes: (c2131) or (c4900)

2. putative glutathione peroxidase
   2 glutathione + hydrogen peroxide → glutathione disulfide + 2 H2O  (cytosol)
   Genes: c2106

3. superoxide dismutase, Cu, Zn
   2 superoxide + 2 H+ → hydrogen peroxide + dioxygen  (cytosol)
   Genes: (c2050) or (c4859) or (c2038)

Subsystem: reactive oxygen species degradation